One subsystem of AGORA2 Escherichia coli KTE54, a genome-scale metabolic model of Escherichia coli KTE54, version 2.01: 12 reactions and 22 genes.

1. Alanyl Aminopeptidase (Cys-Gly), EC 3.4.11.1, 3.4.11.2, 3.4.11.23, 3.4.13.-, 3.4.13.18
   L-cysteinylglycine + Water → L-cysteine + Glycine  (cytosol)
   Genes: (WP_001018194.1 or A1SG_RS14855) or A1SG_RS16260 or A1SG_RS04370 or A1SG_RS10915 or A1SG_RS14245 or A1SG_RS11445 or (A1SG_RS03680 or WP_000133560.1) or (A1SG_RS11445 or A1SG_RS16085)

2. Gamma-Glutamylcysteine Synthetase, EC 6.3.2.2
   ATP + L-cysteine + L-glutamate → ADP + gamma-L-Glutamyl-L-cysteine + proton + hydrogenphosphate  (cytosol)
   Genes: A1SG_RS03035 or WP_000611791.1

3. Glutathione Synthetase, EC 6.3.2.3
   ATP + gamma-L-Glutamyl-L-cysteine + Glycine → ADP + Reduced glutathione + proton + hydrogenphosphate  (cytosol)
   Genes: A1SG_RS01675 or WP_000593273.1

4. Glutathione: 15-HPETE oxidoreductase
   15(S)-HPETE(1-) + 2 Reduced glutathione ⇌ Oxidized glutathione + Water + (15S)-15-Hydroxy-5,8,11-cis-13-trans-eicosatetraenoate  (cytosol)
   Genes: WP_001154187.1 or A1SG_RS07630

5. glutathione disulfide reductase, EC 1.8.1.7
   2 Reduced glutathione + Nicotinamide adenine dinucleotide phosphate ⇌ Oxidized glutathione + proton + Nicotinamide adenine dinucleotide phosphate - reduced  (cytosol)
   Genes: A1SG_RS20170

6. Glutathione Peroxidase, EC 1.11.1.9
   2 Reduced glutathione + Hydrogen peroxide → Oxidized glutathione + 2 Water  (cytosol)
   Genes: (A1SG_RS07630 or WP_001154187.1) or (WP_001154187.1 or A1SG_RS07630)

7. Glutathione:poly(4-glutamyl-cysteinyl)glycine 4-glutamylcysteinyltransferase
   (gamma-Glutamylcysteine)n-glycine + Reduced glutathione ⇌ [Glu(-Cys)]n+1-Gly + Glycine  (cytosol)
   Genes: WP_001587583.1

8. 5-Oxoproline Amidohydrolase (ATP-Hydrolysing) (Ir), EC 3.5.2.9
   5-oxoprolinate + ATP + 2 Water → ADP + L-glutamate + proton + hydrogenphosphate  (cytosol)
   Genes: WP_000105566.1 or A1SG_RS01715

9. (5-Glutamyl)-peptide:amino-acid 5-glutamyltransferase, EC 2.3.2.2
   L-3-Cyanoalanine + L-glutamate + proton ⇌ gamma-Glutamyl-beta-cyanoalanine + Water  (cytosol)
   Genes: A1SG_RS20545

10. (5-Glutamyl)-peptide:amino-acid 5-glutamyltransferase, EC 2.3.2.2
   L-3-Cyanoalanine + L-glutamate + 2 proton → gamma-Glutamyl-3-aminopropiononitrile + Carbon dioxide + Water  (cytosol)
   Genes: A1SG_RS20545

11. Gamma-glutamyltransferase, EC 2.3.2.2
   L-cysteinylglycine + L-glutamate → Reduced glutathione + Water  (cytosol)
   Genes: A1SG_RS20545

12. trypanothione:hydroperoxide oxidoreductase
   N1,N8-Bis(glutathionyl)spermidine + Hydroperoxide ⇌ Water + ROH + Trypanothione disulfide  (cytosol)
   Genes: WP_001068682.1

Subsystem: Glutathione metabolism